Pathway: Peroxisome - Ralstonia pickettii 12D
KEGG pathway rpf04146
Organism: Ralstonia pickettii 12D (Prokaryotes > Bacteria > Betaproteobacteria > Ralstonia)
Derived from the reference map by orthology, which does not show that the pathway is active here.
Class: Cellular Processes > Transport and catabolism

## Genes
  Rpic12D_1314: L-carnitine dehydratase/bile acid-inducible protein F [K01796; EC 5.1.99.4]
  Rpic12D_0116: AMP-dependent synthetase and ligase [K01897; EC 6.2.1.3]
  Rpic12D_0428: AMP-dependent synthetase and ligase [K01897; EC 6.2.1.3]
  Rpic12D_2739: AMP-dependent synthetase and ligase [K01897; EC 6.2.1.3]
  Rpic12D_3362: AMP-dependent synthetase and ligase [K01897; EC 6.2.1.3]
  Rpic12D_4093: AMP-dependent synthetase and ligase [K01897; EC 6.2.1.3]
  Rpic12D_2349: isocitrate dehydrogenase, NADP-dependent [K00031; EC 1.1.1.42]
  Rpic12D_0121: pyruvate carboxyltransferase [K01640; EC 4.1.3.4]
  Rpic12D_1442: pyruvate carboxyltransferase [K01640; EC 4.1.3.4]
  Rpic12D_2177: superoxide dismutase copper/zinc binding [K04565; EC 1.15.1.1]
  Rpic12D_2397: Superoxide dismutase [K04564; EC 1.15.1.1]
